One subsystem of SRR9220096.asm1 (Gibbons-Lab/2021_microbiome_course_data), a genome-scale metabolic model of an organism or community that the file does not name: 15 reactions and 11 genes.
The model file names no subsystems; reactions are grouped by the subsystem or pathway that their identifiers have in BiGG, VMH, KEGG or MetaCyc, so a group may be only a fragment of its pathway.

reaction | equation | compartment | EC | gene rule | PMID
6PHBG_2 | Cellobiose 6 phosphate C12H21O14P + H2O -> D-Glucose 6-phosphate + D-Glucose + 2 H+ | cytosol | - | k141_72_98 or k141_73_11 | -
Beta-fructofuranosidase | H2O + Alpha,alpha'-Trehalose 6-phosphate <-> D-Fructose + D-Glucose 6-phosphate | cytosol | - | k141_73_11 | -
Maltose 6  phosphate glucosidase | H2O + Maltose 6'-phosphate <-> D-Glucose 6-phosphate + D-Glucose | cytosol | 3.2.1.122 | k141_72_98 or k141_73_11 | -
Beta-glucosidase | Cellobiose + H2O <-> 2 D-Glucose | cytosol | 3.2.1.21, 3.2.1.74 | k141_72_98 | -
Beta-glucoside kinase | ATP + Cellobiose + H2O -> ADP + D-Glucose 6-phosphate + D-Glucose + H+ | cytosol | - | k141_35_11 | -
FFSD_2 | H2O + Sucrose 6-phosphate -> Beta-D-fructose + D-Glucose 6-phosphate | cytosol | - | k141_63_72 | -
Glycogen synthase  ADPGlc   4 units | 4 ADPglucose -> 4 ADP + Glycogen 4 units linear glucan + 4 H+ | cytosol | - | k141_43_11 | -
1 4 alpha glucan branching enzyme  glyg4n   bglyg4n | Glycogen 4 units linear glucan -> Branching glycogen 4 units | cytosol | - | k141_43_7 | -
Glycogen phosphorylase  4 units | Branching glycogen 4 units + 4 Phosphate -> 4 D-Glucose 1-phosphate | cytosol | - | k141_43_8 | -
Glycogen phosphorylase  4 units | Glycogen 4 units linear glucan + 4 Phosphate -> 4 D-Glucose 1-phosphate | cytosol | - | k141_43_8 | -
RXN-12960 | ATP + Maltose <-> ADP + H+ + Alpha-maltose 1-phosphate | cytosol | - | k141_74_3 | -
Maltosyltransferase  4 units specific | 2 Alpha-maltose 1-phosphate -> Glycogen 4 units linear glucan + 2 Phosphate | cytosol | - | - | -
Alpha glucosidase | H2O + Maltose -> 2 D-Glucose | cytosol | 3.2.1.20 | k141_71_5 or k141_74_3 | -
MNXR86162 | Maltose + Phosphate -> H2O + Maltose 6'-phosphate | cytosol | - | k141_50_50 | -
PGMT_2 | Beta D Glucose 1 phosphate -> D-Glucose 6-phosphate | cytosol | - | k141_72_3 | -

Subsystem: Starch and sucrose metabolism